TYROSINE METABOLISM in an organism or community that the file does not name
Subsystem of reduced_model_WT_P2_Bio143 (LewisLabUCSD/iCHO3K), a genome-scale metabolic model of an organism or community that the file does not name. It holds 39 reactions and 43 genes.

- H+ + NADH + 3,4-dihydroxymandelaldehyde ⇌ NAD+ + 3,4-dihydroxyphenylethyleneglycol in the cytosol. 3,4-Dihydroxyphenylethyleneglycol:NAD+ oxidoreductase (EC 1.1.1.1), encoded by LOC100760081 or LOC100767633 or Adh5 or LOC100759594 or LOC100767061 or Adh7.
- h2o + NADP+ + 3,4-dihydroxymandelaldehyde ⇌ 2 H+ + NADPH + 3,4-dihydroxymandelate in the cytosol. 3,4-Dihydroxymandelaldehyde:NADP+ oxidoreductase (EC 1.2.1.5), encoded by Aldh3b2 or LOC100755596 or LOC100756470 or LOC100757371.
- h2o + 5-s-glutathionyl-l-dopa ⇌ l-glutamate(1-) + 5-s-cysteinylglycine dopa in the extracellular space. Gamma-Glutamyltransferase, encoded by Ggt5.
- h2o + o2 + methylamine → ammonium + hydrogen peroxide + formaldehyde in the cytosol. Methylamine oxidase (EC 1.4.3.21, 1.4.3.6), encoded by Aoc3 or LOC100763954 or Aoc2 or LOC100771382.
- NAD+ + reduced glutathione + formaldehyde ⇌ H+ + NADH + s-formylglutathione in the cytosol. formaldehyde dehydrogenase (EC 1.1.1.284, 1.2.1.1), encoded by Adh5.
- h2o + s-formylglutathione → H+ + reduced glutathione + formate in the cytosol. S-Formylglutathione hydralase, encoded by Esd.
- reduced glutathione + l-dopaquinone ⇌ 5-s-glutathionyl-l-dopa in the cytosol. RE1916, encoded by LOC100750644.
- reduced glutathione + dopamine o-quinone ⇌ 5-s-glutathionyl-dopamine in the cytosol. RE2296, encoded by LOC100750644.
- o2 + l-tyrosine + tetrahydrobiopterin → 3,4-dihydroxy-l-phenylalanine; L-Dopa + tetrahydrobiopterin-4a-carbinolamine in the cytosol. tyrosine 3-monooxygenase, encoded by Th.
- H+ + 3,4-dihydroxy-l-phenylalanine; L-Dopa → co2 + dopaminium(1+) in the cytosol. 3-Hydroxy-L-tyrosine carboxy-lyase (EC 4.1.1.28), encoded by Ddc.
- h2o + o2 + dopaminium(1+) → ammonium + hydrogen peroxide + 3,4-dihydroxyphenylacetaldehyde in the cytosol. 4-(2-Aminoethyl)-1,2-benzenediol:oxygen oxidoreductase(deaminating)(flavin-containing) (EC 1.4.3.21, 1.4.3.4, 1.4.9.2), encoded by Aoc3 or LOC100771382 or Aoc2 or Maob or LOC100760815.
- h2o + NAD+ + 3,4-dihydroxyphenylacetaldehyde → 2 H+ + NADH + 3-4-dihydroxyphenylacetate in the cytosol. 3,4-Dihydroxyphenylacetaldehyde:NAD+ oxidoreductase, encoded by Aldh1a3 or Aldh3b2 or LOC100756470 or LOC100757371 or LOC100755596.
- s-adenosyl-l-methionine + 3-4-dihydroxyphenylacetate → H+ + s-adenosyl-l-homocysteine + homovanillate in the cytosol. 3,4-Dihydroxyphenylacetate:amet O-methyltransferase (EC 2.1.1.6), encoded by Comt.
- h2o + NAD+ + 3-methoxy-4-hydroxyphenylacetaldehyde ⇌ 2 H+ + NADH + homovanillate in the cytosol. 3-Methoxy-4-hydroxyphenylacetaldehyde:NAD+ oxidoreductase (EC 1.2.1.5), encoded by Aldh1a3 or Aldh3b2 or LOC100756470 or LOC100757371 or LOC100755596.
- H+ + NADPH + 3,4-dihydroxyphenylacetaldehyde → NADP+ + 3,4-dihydroxyphenylethanol in the cytosol. 3, 4-Dihydroxyphenylethanol:NADP+ Reductase, encoded by Akr1a1.
- H+ + o2 + dopaminium(1+) + l-ascorbate → h2o + norepinephrine + dehydroascorbate in the cytosol. dopamine beta-monooxygenase (EC 1.14.17.1), encoded by Moxd1 or Dbh.
- s-adenosyl-l-methionine + norepinephrine → H+ + s-adenosyl-l-homocysteine + adrenaline in the cytosol. noradrenaline N-methyltransferase (EC 2.1.1.28), encoded by Pnmt.
- s-adenosyl-l-methionine + adrenaline → H+ + s-adenosyl-l-homocysteine + metanephrine in the cytosol. S-Adenosyl-L-methionine:catechol O-methyltransferase (EC 2.1.1.6), encoded by Comtd1.
- s-adenosyl-l-methionine + norepinephrine → H+ + s-adenosyl-l-homocysteine + l-normetanephrine in the cytosol. S-Adenosyl-L-methionine:catechol O-methyltransferase (EC 2.1.1.6), encoded by Comt or Comtd1.
- h2o + o2 + l-normetanephrine → ammonium + hydrogen peroxide + 3-methoxy-4-hydroxyphenylglycolaldehyde in the cytosol. monoamine oxidase (L-Normetanephrine) (EC 1.4.3.4), encoded by LOC100760815 or Maob.
- h2o + NAD+ + 3-methoxy-4-hydroxyphenylglycolaldehyde → 2 H+ + NADH + 3-methoxy-4-hydroxymandelate in the cytosol. 3-Methoxy-4-hydroxyphenylglycolaldehyde:NAD+ oxidoreductase (EC 1.2.1.5), encoded by Aldh1a3 or Aldh3b2 or LOC100756470 or LOC100757371 or LOC100755596.
- s-adenosyl-l-methionine + dopaminium(1+) → H+ + s-adenosyl-l-homocysteine + 3-methoxytyramine in the cytosol. Dopamine:amet O-methyltransferase (EC 2.1.1.6), encoded by Comt.
- h2o + o2 + 3-methoxytyramine → ammonium + hydrogen peroxide + 3-methoxy-4-hydroxyphenylacetaldehyde in the cytosol. 3-Methoxytyramine:oxygen oxidoreductase (deaminating) (EC 1.4.3.4), encoded by LOC100760815 or Maob.
- hydrogen peroxide + dopaminium(1+) ⇌ 2 h2o + dopamine o-quinone in the cytosol. RE3095, encoded by Tpo or Prdx6.
- udp-d-glucuronate + dopaminium(1+) → H+ + udp c9h11n2o12p2 + dopamine-4-o-glucuronide in the cytosol. Dopamine 4-O-Glucuronidation, encoded by (Chpf and Chsy1) or Chsy3 or Csgalnact2 or Csgalnact1.
- udp-d-glucuronate + dopaminium(1+) → H+ + udp c9h11n2o12p2 + dopamine-3-o-glucuronide in the cytosol. Dopamine 3-O-Glucuronidation, encoded by (Chsy1 and Chpf) or (Chsy3 and Chpf) or Csgalnact1 or Csgalnact2.
- o2 + 2 5,6-Dihydroxyindole → 2 h2o + 2 indole-5,6-quinone in the cytosol. 5, 6-Dihydroxyindole:Oxygen Oxidoreductase, encoded by LOC100752294.
- o2 + 2 l-tyrosine → 2 3,4-dihydroxy-l-phenylalanine; L-Dopa in the cytosol. Tyrosine:dopa oxidase (EC 1.14.18.1), encoded by LOC100752294.
- 2-oxoglutarate + l-tyrosine ⇌ l-glutamate(1-) + 3-(4-hydroxyphenyl)pyruvate in the cytosol. tyrosine transaminase (EC 2.6.1.1, 2.6.1.5, 2.6.1.57), encoded by Got1 or Tat.
- o2 + 3-(4-hydroxyphenyl)pyruvate → co2 + homogentisate c8h7o4 in the cytosol. 4-Hydroxyphenylpyruvate:oxygen oxidoreductase (EC 1.13.11.27), encoded by Hpd.
- o2 + homogentisate c8h7o4 → H+ + 4 maleylacetoacetate c8h6o6 in the cytosol. Homogentisate:oxygen 1,2-oxidoreductase (decyclizing) (EC 1.13.11.5), encoded by Hgd.
- 4 maleylacetoacetate c8h6o6 → 4 fumarylacetoacetate c8h6o6 in the cytosol. Maleylacetoacetate Isomerase (EC 5.2.1.2), encoded by Gstz1.
- h2o + 4 fumarylacetoacetate c8h6o6 → fumarate + H+ + acetoacetate in the cytosol. fumarylacetoacetase (EC 3.7.1.2), encoded by Fah.
- 2-oxoglutarate + l-tyrosine ⇌ l-glutamate(1-) + 3-(4-hydroxyphenyl)pyruvate in the mitochondrion. tyrosine transaminase, mitochondrial, encoded by Tat or Got2.
- 3-iodo-l-tyrosine + iodine c → H+ + iodide + 3,5-diiodo-l-tyrosine in the cytosol. Iodide:hydrogen-peroxide oxidoreductase 2 (EC 1.11.1.8), encoded by Tpo.
- hydrogen peroxide + 3-iodo-l-tyrosine + 3,5-diiodo-l-tyrosine → 2 h2o + 2-aminoacrylate + triiodothyronine in the cytosol. Iodide:hydrogen-peroxide oxidoreductase 3 (EC 1.11.1.8), encoded by Tpo.
- hydrogen peroxide + 2 3,5-diiodo-l-tyrosine → 2 h2o + 2-aminoacrylate + l-thyroxine in the cytosol. Iodide:hydrogen-peroxide oxidoreductase 4 (EC 1.11.1.8), encoded by Tpo.
- 2 H+ + hydrogen peroxide + 2 iodide → 2 h2o + iodine c in the cytosol. thyroid peroxidase (EC 1.11.1.8), encoded by Tpo.
- l-tyrosine + iodine c → H+ + iodide + 3-iodo-l-tyrosine in the cytosol. Iodide:hydrogen-peroxide oxidoreductase (EC 1.11.1.8), encoded by Tpo.

Genes: LOC100760081, LOC100767633, Adh5, LOC100759594, LOC100767061, Adh7, Comt, Aldh1a3, Aldh3b2, LOC100756470, LOC100757371, LOC100755596, Hpd, Ddc, LOC100760815, Maob, Aoc3, LOC100771382, Aoc2, Moxd1, Dbh, Fah, Ggt5, Hgd, Tpo, Gstz1, LOC100763954, Pnmt, LOC100750644, Prdx6, Comtd1, Esd, Th, LOC100752294, Got1, Tat, Got2, Chpf, Chsy1, Chsy3, Csgalnact2, Csgalnact1, Akr1a1